# Metabolic pathways - Verrucosispora sp. NA02020 (part 7 of 9)
KEGG pathway ver01100
Organism: Verrucosispora sp. NA02020 (Prokaryotes > Bacteria > Actinomycetota > Micromonospora)
Derived from the reference map by orthology, which does not show that the pathway is active here.

Further reactions:
* (S)-Methylmalonate semialdehyde <=> Methylmalonate. (S)-Methylmalonate semialdehyde + NAD+ + H2O <=> Methylmalonate + NADH + H+ (R03869, EC 1.2.1.3). Catalysed by aldehyde dehydrogenase (NAD+): HUT12_04260, HUT12_14015, HUT12_17280.
* (S)-Methylmalonate semialdehyde <=> L-3-Aminoisobutanoate. L-3-Aminoisobutanoate + 2-Oxoglutarate <=> (S)-Methylmalonate semialdehyde + L-Glutamate (R04188, EC 2.6.1.22). Catalysed by 4-aminobutyrate aminotransferase / (S)-3-amino-2-methylpropionate transaminase / 5-aminovalerate transaminase: gabT.
* 2-Methylpropanoyl-CoA <=> [Dihydrolipoyllysine-residue (2-methylpropanoyl)transferase] S-(2-methylpropanoyl)dihydrolipoyllysine. 2-Methylpropanoyl-CoA + Enzyme N6-(dihydrolipoyl)lysine <=> CoA + [Dihydrolipoyllysine-residue (2-methylpropanoyl)transferase] S-(2-methylpropanoyl)dihydrolipoyllysine (R02662, EC 2.3.1.168). Catalysed by 2-oxoisovalerate dehydrogenase E2 component (dihydrolipoyl transacylase): HUT12_00575, HUT12_20500.
* Phenylpyruvate <=> 2-Hydroxyphenylacetate. Phenylpyruvate + Oxygen <=> 2-Hydroxyphenylacetate + CO2 (R01372, EC 1.13.11.27). Catalysed by 4-hydroxyphenylpyruvate dioxygenase: hppD.
* 2-Phenylacetamide <=> Phenylacetic acid. 2-Phenylacetamide + H2O <=> Phenylacetic acid + Ammonia (R02540, EC 3.5.1.4). Catalysed by amidase: HUT12_04785, HUT12_12130, HUT12_26030.
* Maleylpyruvate <=> 3-Fumarylpyruvate (R03868, EC 5.2.1.4). Catalysed by maleylpyruvate isomerase: HUT12_22790.
* L-Phenylalanine <=> 2-Phenylacetamide. L-Phenylalanine + Oxygen <=> 2-Phenylacetamide + CO2 (R00698, EC 1.11.1.21). Catalysed by catalase-peroxidase: katG (HUT12_14185).
* L-Phenylalanine <=> Phenethylamine. L-Phenylalanine <=> Phenethylamine + CO2 (R00699, EC 4.1.1.28). Catalysed by aromatic-L-amino-acid/L-tryptophan decarboxylase: HUT12_23925.
* (S)-4-Hydroxymandelate <=> 4-Hydroxyphenylglyoxylate. (S)-4-Hydroxymandelate + Oxygen <=> 4-Hydroxyphenylglyoxylate + Hydrogen peroxide (R06633, EC 1.1.3.46). Catalysed by 4-hydroxymandelate oxidase: HUT12_12305.
* Mandelonitrile <=> Prunasin. Prunasin + H2O <=> Mandelonitrile + D-Glucose (R02558, EC 3.2.1.21). Catalysed by beta-glucosidase: HUT12_17945; beta-glucosidase: HUT12_09140, HUT12_19710, HUT12_21395, HUT12_22005, HUT12_25410, HUT12_29530.
* Prunasin <=> Amygdalin. Prunasin + D-Glucose <=> Amygdalin + H2O (R02985, EC 3.2.1.21). Catalysed by beta-glucosidase: HUT12_17945; beta-glucosidase: HUT12_09140, HUT12_19710, HUT12_21395, HUT12_22005, HUT12_25410, HUT12_29530.
* Quercetin <=> Isoquercitrin. Isoquercitrin + H2O <=> Quercetin + beta-D-Glucose (R13065, EC 3.2.1.21). Catalysed by beta-glucosidase: HUT12_17945; beta-glucosidase: HUT12_09140, HUT12_19710, HUT12_21395, HUT12_22005, HUT12_25410, HUT12_29530.
* Ferulate <=> Feruloyl-CoA. Ferulate + CoA + ATP <=> Feruloyl-CoA + Products of ATP breakdown (R05744, EC 6.2.1.34). Catalysed by trans-feruloyl-CoA synthase: HUT12_17210.
* 4-Coumaryl alcohol <=> p-Hydroxyphenyl lignin (R04007, EC 1.11.1.21). Catalysed by catalase-peroxidase: katG.
* Coniferyl alcohol <=> Guaiacyl lignin (R02596, EC 1.11.1.21). Catalysed by catalase-peroxidase: katG.
* Sinapyl alcohol <=> Syringyl lignin (R03919, EC 1.11.1.21). Catalysed by catalase-peroxidase: katG.
* Itaconate <=> Itaconyl-CoA. ATP + Itaconate + CoA <=> ADP + Orthophosphate + Itaconyl-CoA (R02404, EC 6.2.1.5). Catalysed by succinyl-CoA synthetase alpha subunit: sucD; succinyl-CoA synthetase beta subunit: sucC.
* 2-Aminomuconate <=> gamma-Oxalocrotonate. 2-Aminomuconate + H2O <=> gamma-Oxalocrotonate + Ammonia (R03887, EC 3.5.99.5). Catalysed by 2-aminomuconate deaminase: HUT12_13550, HUT12_26045.
* D-Fructose 6-phosphate <=> D-Fructose 1,6-bisphosphate. Diphosphate + D-Fructose 6-phosphate <=> Orthophosphate + D-Fructose 1,6-bisphosphate (R00764, EC 2.7.1.90). Catalysed by ATP-dependent phosphofructokinase / diphosphate-dependent phosphofructokinase: HUT12_24555.
* D-Ribulose 5-phosphate <=> D-Ribitol 5-phosphate. D-Ribitol 5-phosphate + NADP+ <=> D-Ribulose 5-phosphate + NADPH + H+ (R01525, EC 1.1.1.405). Catalysed by ribitol-5-phosphate 2-dehydrogenase (NADP+) / D-ribitol-5-phosphate cytidylyltransferase: HUT12_09925.
* D-Ribulose 5-phosphate <=> D-Ribulose. ATP + D-Ribulose <=> ADP + D-Ribulose 5-phosphate (R01526, EC 2.7.1.16). Catalysed by L-ribulokinase: araB (HUT12_15545).
* GTP <=> Guanosine 3'-diphosphate 5'-triphosphate. ATP + GTP <=> AMP + Guanosine 3'-diphosphate 5'-triphosphate (R00429, EC 2.7.6.5). Catalysed by GTP diphosphokinase / guanosine-3',5'-bis(diphosphate) 3'-diphosphatase: HUT12_10820, HUT12_24675.
* Guanosine 3'-diphosphate 5'-triphosphate <=> Guanosine 3',5'-bis(diphosphate). Guanosine 3'-diphosphate 5'-triphosphate + H2O <=> Guanosine 3',5'-bis(diphosphate) + Orthophosphate (R03409, EC 3.6.1.11, 3.6.1.40). Catalysed by exopolyphosphatase / guanosine-5'-triphosphate,3'-diphosphate pyrophosphatase: HUT12_04640, HUT12_29445.
* Guanosine 3',5'-bis(diphosphate) <=> GDP. Guanosine 3',5'-bis(diphosphate) + H2O <=> GDP + Diphosphate (R00336, EC 3.1.7.2). Catalysed by GTP diphosphokinase / guanosine-3',5'-bis(diphosphate) 3'-diphosphatase: HUT12_10820, HUT12_24675.
* GDP <=> GTP. GTP + Pyruvate <=> GDP + Phosphoenolpyruvate (R00430, EC 2.7.1.40). Catalysed by pyruvate kinase: pyk.
* Guanine <=> GMP. GMP + Diphosphate <=> Guanine + 5-Phospho-alpha-D-ribose 1-diphosphate (R01229, EC 2.4.2.8). Catalysed by hypoxanthine phosphoribosyltransferase: hpt (HUT12_30445).
* Xanthine <=> Xanthosine 5'-phosphate. Xanthosine 5'-phosphate + Diphosphate <=> Xanthine + 5-Phospho-alpha-D-ribose 1-diphosphate (R02142, EC 2.4.2.8). Catalysed by hypoxanthine phosphoribosyltransferase: hpt.
* Xanthosine 5'-phosphate <=> Xanthosine. Xanthosine 5'-phosphate + H2O <=> Xanthosine + Orthophosphate (R02719, EC 3.1.3.5). Catalysed by 5'-nucleotidase: HUT12_31270; 5'-nucleotidase: HUT12_22295; 5'/3'-nucleotidase: HUT12_25500.
* Xanthosine <=> Xanthine. Xanthosine + Orthophosphate <=> Xanthine + alpha-D-Ribose 1-phosphate (R02297, EC 2.4.2.1). Catalysed by purine-nucleoside phosphorylase: deoD.
* dGTP <=> dGMP. dGTP + H2O <=> dGMP + Diphosphate (R01855, EC 3.6.1.-). Catalysed by XTP/dITP diphosphohydrolase: rdgB (HUT12_06905).
* dGTP <=> Deoxyguanosine. dGTP + H2O <=> Deoxyguanosine + Triphosphate (R01856, EC 3.1.5.1). Catalysed by dGTPase: dgt (HUT12_10170), HUT12_25890.
* Deoxyguanosine <=> dGMP. dGMP + H2O <=> Deoxyguanosine + Orthophosphate (R01968, EC 3.1.3.5). Catalysed by 5'-nucleotidase: HUT12_31270; 5'-nucleotidase: HUT12_22295; 5'/3'-nucleotidase: HUT12_25500.
* Deoxyguanosine <=> Guanine. Deoxyguanosine + Orthophosphate <=> Guanine + 2-Deoxy-D-ribose 1-phosphate (R01969, EC 2.4.2.1). Catalysed by purine-nucleoside phosphorylase: deoD.
* Folinic acid <=> 5,10-Methenyltetrahydrofolate. ATP + Folinic acid + H+ <=> ADP + Orthophosphate + 5,10-Methenyltetrahydrofolate (R02301, EC 6.3.3.2). Catalysed by 5-formyltetrahydrofolate cyclo-ligase: HUT12_03830.
* Tetrahydrofolate <=> 10-Formyltetrahydrofolate. L-Methionyl-tRNA + 10-Formyltetrahydrofolate <=> Tetrahydrofolate + N-Formylmethionyl-tRNA (R03940, EC 2.1.2.9). Catalysed by methionyl-tRNA formyltransferase: HUT12_11125.
* Tetrahydrofolate <=> 5,10-Methenyltetrahydrofolate. 5'-Phosphoribosylglycinamide + 5,10-Methenyltetrahydrofolate + H2O <=> 5'-Phosphoribosyl-N-formylglycinamide + Tetrahydrofolate (R04326, EC 2.1.2.2). Catalysed by phosphoribosylglycinamide formyltransferase 1: HUT12_27795.
* Thiosulfate <=> Sulfite. Thiosulfate + Cyanide ion <=> Sulfite + Thiocyanate (R01931, EC 2.8.1.1). Catalysed by thiosulfate/3-mercaptopyruvate sulfurtransferase: HUT12_00140, HUT12_08710, HUT12_22605, HUT12_29715.
* Adenylyl sulfate <=> P1,P4-Bis(5'-adenosyl)tetraphosphate. Adenylyl sulfate + ATP <=> Sulfate + P1,P4-Bis(5'-adenosyl)tetraphosphate (R01618, EC 2.7.7.53). Catalysed by ATP adenylyltransferase: HUT12_10600.
* AMP <=> Adenosine. ATP + Adenosine <=> ADP + AMP (R00185, EC 2.7.1.20). Catalysed by adenosine kinase: HUT12_24775.
* Adenosine <=> Adenine. Adenosine + Orthophosphate <=> Adenine + alpha-D-Ribose 1-phosphate (R01561, EC 2.4.2.1). Catalysed by purine-nucleoside phosphorylase: deoD.
* AMP <=> Adenine. AMP + Diphosphate <=> Adenine + 5-Phospho-alpha-D-ribose 1-diphosphate (R00190, EC 2.4.2.7). Catalysed by adenine phosphoribosyltransferase: HUT12_00505, HUT12_10815.
* P1,P4-Bis(5'-adenosyl)tetraphosphate <=> ADP. ADP + ATP <=> Orthophosphate + P1,P4-Bis(5'-adenosyl)tetraphosphate (R00126, EC 2.7.7.53). Catalysed by ATP adenylyltransferase: HUT12_10600.
* 3',5'-Cyclic AMP <=> AMP. 3',5'-Cyclic AMP + H2O <=> AMP (R00191, EC 3.1.4.53). Catalysed by 3',5'-cyclic-AMP phosphodiesterase: HUT12_11345.
* dATP <=> dADP. dATP + Pyruvate <=> dADP + Phosphoenolpyruvate (R01138, EC 2.7.1.40). Catalysed by pyruvate kinase: pyk.
* dADP <=> dAMP. ATP + dAMP <=> ADP + dADP (R01547, EC 2.7.4.3). Catalysed by adenylate kinase: HUT12_28340.
* dAMP <=> Deoxyadenosine. dAMP + H2O <=> Deoxyadenosine + Orthophosphate (R02088, EC 3.1.3.5). Catalysed by 5'-nucleotidase: HUT12_31270; 5'-nucleotidase: HUT12_22295; 5'/3'-nucleotidase: HUT12_25500.
* Deoxyadenosine <=> Deoxyinosine. Deoxyadenosine + H2O <=> Deoxyinosine + Ammonia (R02556, EC 3.5.4.4). Catalysed by adenosine deaminase: HUT12_04195.
* Deoxyadenosine <=> Adenine. Deoxyadenosine + Orthophosphate <=> Adenine + 2-Deoxy-D-ribose 1-phosphate (R02557, EC 2.4.2.1). Catalysed by purine-nucleoside phosphorylase: deoD.
* Methanesulfonic acid <=> Sulfite. Methanesulfonic acid + Reduced FMN + Oxygen <=> FMN + Sulfite + H2O + Formaldehyde (R10206, EC 1.14.14.34, 1.14.14.5). Catalysed by FMN reductase: HUT12_11360, HUT12_19250; alkanesulfonate monooxygenase: HUT12_19245, HUT12_19490.
* L-Methionine <=> Methanethiol. L-Methionine + H2O <=> Methanethiol + Ammonia + 2-Oxobutanoate (R00654, EC 4.4.1.11). Catalysed by methionine-gamma-lyase: HUT12_23905.
* Cob(I)yrinate a,c diamide <=> Adenosyl cobyrinate a,c diamide. Cob(I)yrinate a,c diamide + ATP <=> Adenosyl cobyrinate a,c diamide + Triphosphate (R05220, EC 2.5.1.17). Catalysed by cob(I)alamin adenosyltransferase: HUT12_26705; cob(I)alamin adenosyltransferase: cobO.
* 1-(5'-Phosphoribosyl)-5-amino-4-imidazolecarboxamide <=> 5-Amino-4-imidazolecarboxyamide. 1-(5'-Phosphoribosyl)-5-amino-4-imidazolecarboxamide + Diphosphate <=> 5-Amino-4-imidazolecarboxyamide + 5-Phospho-alpha-D-ribose 1-diphosphate (R04378, EC 2.4.2.7). Catalysed by adenine phosphoribosyltransferase: HUT12_00505, HUT12_10815.
* Hypoxanthine <=> Deoxyinosine. Deoxyinosine + Orthophosphate <=> Hypoxanthine + 2-Deoxy-D-ribose 1-phosphate (R02748, EC 2.4.2.1). Catalysed by purine-nucleoside phosphorylase: deoD.
* IMP <=> Hypoxanthine. IMP + Diphosphate <=> Hypoxanthine + 5-Phospho-alpha-D-ribose 1-diphosphate (R01132, EC 2.4.2.8). Catalysed by hypoxanthine phosphoribosyltransferase: hpt.
* IMP <=> GMP. IMP + Ammonia + NADP+ <=> GMP + NADPH + H+ (R01134, EC 1.7.1.7). Catalysed by GMP reductase: HUT12_04355.
* Dimethylallyl diphosphate <=> tRNA containing 6-isopentenyladenosine. Dimethylallyl diphosphate + tRNA adenine <=> Diphosphate + tRNA containing 6-isopentenyladenosine (R01122, EC 2.5.1.75). Catalysed by tRNA dimethylallyltransferase: miaA (HUT12_08655).
* 3-Methyl-2-oxobutanoic acid <=> L-Valine. L-Valine + H2O + NAD+ <=> 3-Methyl-2-oxobutanoic acid + Ammonia + NADH + H+ (R01434, EC 1.4.1.23). Catalysed by valine dehydrogenase (NAD+): HUT12_00950, HUT12_01655.
* 3-Methyl-2-oxobutanoic acid <=> [Dihydrolipoyllysine-residue (2-methylpropanoyl)transferase] S-(2-methylpropanoyl)dihydrolipoyllysine. 3-Methyl-2-oxobutanoic acid + Enzyme N6-(lipoyl)lysine <=> [Dihydrolipoyllysine-residue (2-methylpropanoyl)transferase] S-(2-methylpropanoyl)dihydrolipoyllysine + CO2 (R01701, EC 1.2.4.4). Catalysed by 2-oxoisovalerate dehydrogenase E1 component subunit alpha: pdhA; 2-oxoisovalerate dehydrogenase E1 component subunit beta: HUT12_00580, HUT12_20505; 2-oxoisovalerate dehydrogenase E1 component: HUT12_25375.
* 2-Oxobutanoate <=> 2-(alpha-Hydroxypropyl)thiamine diphosphate. 2-Oxobutanoate + Thiamin diphosphate <=> 2-(alpha-Hydroxypropyl)thiamine diphosphate + CO2 (R10996, EC 1.2.4.4). Catalysed by 2-oxoisovalerate dehydrogenase E1 component subunit alpha: pdhA; 2-oxoisovalerate dehydrogenase E1 component subunit beta: HUT12_00580, HUT12_20505; 2-oxoisovalerate dehydrogenase E1 component: HUT12_25375.
* 2-(alpha-Hydroxypropyl)thiamine diphosphate <=> Enzyme N6-(S-propyldihydrolipoyl)lysine. 2-(alpha-Hydroxypropyl)thiamine diphosphate + Enzyme N6-(lipoyl)lysine <=> Enzyme N6-(S-propyldihydrolipoyl)lysine + Thiamin diphosphate (R10997, EC 1.2.4.4). Catalysed by 2-oxoisovalerate dehydrogenase E1 component subunit alpha: pdhA; 2-oxoisovalerate dehydrogenase E1 component subunit beta: HUT12_00580, HUT12_20505; 2-oxoisovalerate dehydrogenase E1 component: HUT12_25375.
* (S)-3-Methyl-2-oxopentanoic acid <=> [Dihydrolipoyllysine-residue (2-methylpropanoyl)transferase] S-(2-methylbutanoyl)dihydrolipoyllysine. (S)-3-Methyl-2-oxopentanoic acid + Enzyme N6-(lipoyl)lysine <=> [Dihydrolipoyllysine-residue (2-methylpropanoyl)transferase] S-(2-methylbutanoyl)dihydrolipoyllysine + CO2 (R04225, EC 1.2.4.4). Catalysed by 2-oxoisovalerate dehydrogenase E1 component subunit alpha: pdhA; 2-oxoisovalerate dehydrogenase E1 component subunit beta: HUT12_00580, HUT12_20505; 2-oxoisovalerate dehydrogenase E1 component: HUT12_25375.
* (S)-2-Methylbutanoyl-CoA <=> [Dihydrolipoyllysine-residue (2-methylpropanoyl)transferase] S-(2-methylbutanoyl)dihydrolipoyllysine. (S)-2-Methylbutanoyl-CoA + Enzyme N6-(dihydrolipoyl)lysine <=> CoA + [Dihydrolipoyllysine-residue (2-methylpropanoyl)transferase] S-(2-methylbutanoyl)dihydrolipoyllysine (R03174, EC 2.3.1.168). Catalysed by 2-oxoisovalerate dehydrogenase E2 component (dihydrolipoyl transacylase): HUT12_00575, HUT12_20500.
* alpha-D-Glucose <=> D-Fructose (R00878, EC 5.3.1.5). Catalysed by xylose isomerase: HUT12_26470.
* D-Fructose <=> D-Fructose 6-phosphate. ATP + D-Fructose <=> ADP + D-Fructose 6-phosphate (R00760, EC 2.7.1.4). Catalysed by fructokinase: HUT12_15475, HUT12_22365, HUT12_22595.
* D-Fructose 1-phosphate <=> Glycerone phosphate. D-Fructose 1-phosphate <=> Glycerone phosphate + D-Glyceraldehyde (R02568, EC 4.1.2.13). Catalysed by fructose-bisphosphate aldolase, class II: fbaA.
* D-Fructose 1-phosphate <=> D-Fructose 1,6-bisphosphate. ATP + D-Fructose 1-phosphate <=> ADP + D-Fructose 1,6-bisphosphate (R13203, EC 2.7.1.56). Catalysed by 1-phosphofructokinase: HUT12_25495.
* alpha-D-Glucose <=> beta-D-Glucose (R01602, EC 5.1.3.3). Catalysed by aldose 1-epimerase: HUT12_03075.
* beta-D-Glucose <=> beta-D-Glucose 6-phosphate. ATP + beta-D-Glucose <=> ADP + beta-D-Glucose 6-phosphate (R01600, EC 2.7.1.2). Catalysed by glucokinase: HUT12_07715, HUT12_24615, HUT12_29970.
* beta-D-Glucose <=> beta-D-Glucose 6-phosphate. Polyphosphate + beta-D-Glucose <=> Polyphosphate + beta-D-Glucose 6-phosphate (R02187, EC 2.7.1.63). Catalysed by polyphosphate glucokinase: HUT12_28825.
* CTP <=> CMP. CTP + H2O <=> CMP + Diphosphate (R00515, EC 3.6.1.-). Catalysed by nucleoside triphosphate pyrophosphatase: maf (HUT12_04390).
* CMP <=> Cytidine. CMP + H2O <=> Cytidine + Orthophosphate (R00511, EC 3.1.3.5). Catalysed by 5'-nucleotidase: HUT12_31270; 5'-nucleotidase: HUT12_22295; 5'/3'-nucleotidase: HUT12_25500.
* Cytidine <=> Uridine. Cytidine + H2O <=> Uridine + Ammonia (R01878, EC 3.5.4.5). Catalysed by cytidine deaminase: HUT12_04175, HUT12_10215.
* Uracil <=> Pseudouridine 5'-phosphate. Uracil + D-Ribose 5-phosphate <=> Pseudouridine 5'-phosphate + H2O (R01055, EC 4.2.1.70). Catalysed by pseudouridylate synthase: HUT12_08785.
* CMP <=> Cytidine. ATP + Cytidine <=> ADP + CMP (R00513, EC 2.7.1.48). Catalysed by uridine kinase: HUT12_04200.
* CMP <=> Cytidine. UTP + Cytidine <=> UDP + CMP (R00516). Catalysed by uridine kinase: HUT12_04200.
* CMP <=> Cytidine. GTP + Cytidine <=> GDP + CMP (R00517, EC 2.7.1.48). Catalysed by uridine kinase: HUT12_04200.
* CMP <=> Cytidine. dATP + Cytidine <=> dADP + CMP (R01548). Catalysed by uridine kinase: HUT12_04200.
* CMP <=> Cytidine. dGTP + Cytidine <=> dGDP + CMP (R02091). Catalysed by uridine kinase: HUT12_04200.
* CMP <=> Cytidine. dCTP + Cytidine <=> dCDP + CMP (R02371). Catalysed by uridine kinase: HUT12_04200.
* CMP <=> Cytidine. dUTP + Cytidine <=> dUDP + CMP (R02372). Catalysed by uridine kinase: HUT12_04200.
* CDP <=> CMP. ATP + CMP <=> ADP + CDP (R00512, EC 2.7.4.25). Catalysed by CMP/dCMP kinase: HUT12_11110, HUT12_11545.
* dCTP <=> dUTP. dCTP + H2O <=> dUTP + Ammonia (R02325, EC 3.5.4.13). Catalysed by dCTP deaminase: HUT12_00420.
* dUDP <=> dUMP. ATP + dUMP <=> ADP + dUDP (R02098, EC 2.7.4.9). Catalysed by dTMP kinase: HUT12_02795, HUT12_26405.
* L-Lysine <=> (3S)-3,6-Diaminohexanoate (R00461, EC 5.4.3.2). Catalysed by lysine 2,3-aminomutase: HUT12_17865.
* (3S)-3,6-Diaminohexanoate <=> (3S,5S)-3,5-Diaminohexanoate (R03275, EC 5.4.3.3). Catalysed by beta-lysine 5,6-aminomutase alpha subunit: HUT12_17880; beta-lysine 5,6-aminomutase beta subunit: HUT12_17885.
* (3S,5S)-3,5-Diaminohexanoate <=> (S)-5-Amino-3-oxohexanoic acid. (3S,5S)-3,5-Diaminohexanoate + H2O + NAD+ <=> (S)-5-Amino-3-oxohexanoic acid + Ammonia + NADH + H+ (R03349, EC 1.4.1.11). Catalysed by L-erythro-3,5-diaminohexanoate dehydrogenase: HUT12_17870.
* (S)-5-Amino-3-oxohexanoic acid <=> L-3-Aminobutyryl-CoA. (S)-5-Amino-3-oxohexanoic acid + Acetyl-CoA <=> L-3-Aminobutyryl-CoA + Acetoacetate (R10564, EC 2.3.1.247). Catalysed by 3-keto-5-aminohexanoate cleavage enzyme: HUT12_29645.
* L-3-Aminobutyryl-CoA <=> Crotonoyl-CoA. L-3-Aminobutyryl-CoA <=> Crotonoyl-CoA + Ammonia (R03030, EC 4.3.1.14). Catalysed by 3-aminobutyryl-CoA ammonia-lyase: HUT12_17890.
* D-Proline <=> 1-Pyrroline-2-carboxylate. D-Proline + Oxygen <=> 1-Pyrroline-2-carboxylate + Hydrogen peroxide (R02894, EC 1.4.3.3). Catalysed by D-amino-acid oxidase: HUT12_03430, HUT12_13800.
* D-Lysine <=> (2R,5S)-2,5-Diaminohexanoate (R02852, EC 5.4.3.3). Catalysed by beta-lysine 5,6-aminomutase alpha subunit: HUT12_17880; beta-lysine 5,6-aminomutase beta subunit: HUT12_17885.
* L-Serine <=> Dehydroalanine. L-Serine <=> Dehydroalanine + H2O (R00590, EC 4.3.1.17). Catalysed by L-serine dehydratase: HUT12_03105.
* L-Serine <=> L-Cysteine. L-Serine + Hydrogen sulfide <=> L-Cysteine + H2O (R00891, EC 4.2.1.22). Catalysed by cystathionine beta-synthase: HUT12_04725.
* L-Serine <=> 5,10-Methylenetetrahydromethanopterin. L-Serine + 5,6,7,8-Tetrahydromethanopterin <=> 5,10-Methylenetetrahydromethanopterin + Glycine + H2O (R09099, EC 2.1.2.1). Catalysed by glycine hydroxymethyltransferase: HUT12_20525, HUT12_26780.
* Chitin <=> N-Acetyl-D-glucosamine. Chitin + H2O <=> N-Acetyl-D-glucosamine + Chitin (R01206, EC 3.2.1.14). Catalysed by chitinase: HUT12_09690, HUT12_16210, HUT12_19535, HUT12_24495, HUT12_26985.
* Chitin <=> Chitobiose. Chitin + H2O <=> Chitobiose + Chitin (R02334, EC 3.2.1.14). Catalysed by chitinase: HUT12_09690, HUT12_16210, HUT12_19535, HUT12_24495, HUT12_26985.
* Chitobiose <=> N-Acetyl-D-glucosamine. Chitobiose + H2O <=> 2 N-Acetyl-D-glucosamine (R00022, EC 3.2.1.52). Catalysed by beta-N-acetylhexosaminidase: HUT12_07220, HUT12_10520, HUT12_25460; hexosaminidase: HUT12_25910.
* Uroporphyrinogen I <=> Coproporphyrinogen I. Uroporphyrinogen I <=> Coproporphyrinogen I + 4 CO2 (R04972, EC 4.1.1.37). Catalysed by uroporphyrinogen decarboxylase: hemE.
* Protoporphyrin <=> Magnesium protoporphyrin. ATP + Protoporphyrin + Magnesium cation + H2O <=> ADP + Orthophosphate + Magnesium protoporphyrin + 2 H+ (R03877, EC 6.6.1.1). Catalysed by magnesium chelatase subunit D: HUT12_15070; magnesium chelatase subunit I: HUT12_06385.
* Heme <=> Heme O. Heme + H2O + trans,trans-Farnesyl diphosphate <=> Heme O + Diphosphate (R07411, EC 2.5.1.141). Catalysed by heme o synthase: HUT12_22680.
* Heme O <=> Heme A. Heme O + H2O + 2 Acceptor <=> Heme A + 2 Reduced acceptor (R07412, EC 1.17.99.9). Catalysed by heme a synthase: HUT12_22665.
* Heme <=> Biliverdin. Heme + 6 Reduced ferredoxin + 3 Oxygen + 6 H+ <=> Biliverdin + Fe2+ + CO + 6 Oxidized ferredoxin + 3 H2O (R11579, EC 1.14.15.20). Catalysed by heme oxygenase (biliverdin-producing, ferredoxin): HUT12_16275.
* Hydroxyproline <=> L-1-Pyrroline-3-hydroxy-5-carboxylate. Hydroxyproline + NAD+ <=> L-1-Pyrroline-3-hydroxy-5-carboxylate + NADH + H+ (R03291, EC 1.5.1.2). Catalysed by pyrroline-5-carboxylate reductase: proC.
* Hydroxyproline <=> L-1-Pyrroline-3-hydroxy-5-carboxylate. Hydroxyproline + NADP+ <=> L-1-Pyrroline-3-hydroxy-5-carboxylate + NADPH + H+ (R03293, EC 1.5.1.2). Catalysed by pyrroline-5-carboxylate reductase: proC.
* L-Proline <=> D-Proline (R01255, EC 5.1.1.4). Catalysed by proline racemase: HUT12_15295.
* alpha-D-Ribose 1-phosphate <=> D-Ribose 5-phosphate (R01057, EC 5.4.2.2). Catalysed by phosphoglucomutase: HUT12_10030.
* UMP <=> UTP. UTP + H2O <=> UMP + Diphosphate (R00662, EC 3.6.1.-). Catalysed by nucleoside triphosphate pyrophosphatase: maf.
* UMP <=> Uridine. UMP + H2O <=> Uridine + Orthophosphate (R00963, EC 3.1.3.5). Catalysed by 5'-nucleotidase: HUT12_31270; 5'-nucleotidase: HUT12_22295; 5'/3'-nucleotidase: HUT12_25500.
* UMP <=> Uracil. UMP + Diphosphate <=> Uracil + 5-Phospho-alpha-D-ribose 1-diphosphate (R00966, EC 2.4.2.9). Catalysed by uracil phosphoribosyltransferase: upp (HUT12_04270); pyrimidine operon attenuation protein / uracil phosphoribosyltransferase: pyrR (HUT12_11035).
* UMP <=> Uridine. UTP + Uridine <=> UDP + UMP (R00967). Catalysed by uridine kinase: HUT12_04200.
* UMP <=> Uridine. GTP + Uridine <=> GDP + UMP (R00968, EC 2.7.1.48). Catalysed by uridine kinase: HUT12_04200.
* UMP <=> Uridine. ITP + Uridine <=> IDP + UMP (R00970). Catalysed by uridine kinase: HUT12_04200.
* UMP <=> Uridine. dGTP + Uridine <=> dGDP + UMP (R01880). Catalysed by uridine kinase: HUT12_04200.
* UMP <=> Uridine. dTTP + Uridine <=> dTDP + UMP (R02097). Catalysed by uridine kinase: HUT12_04200.
* UMP <=> Uridine. dCTP + Uridine <=> dCDP + UMP (R02327). Catalysed by uridine kinase: HUT12_04200.
* UMP <=> Uridine. dUTP + Uridine <=> dUDP + UMP (R02332). Catalysed by uridine kinase: HUT12_04200.
* Riboflavin <=> FMN. FMN + H2O <=> Riboflavin + Orthophosphate (R00548, EC 3.1.3.102). Catalysed by FMN hydrolase / 5-amino-6-(5-phospho-D-ribitylamino)uracil phosphatase: HUT12_04995, HUT12_30070.
* Thiamin diphosphate <=> Thiamin monophosphate. Thiamin diphosphate + H2O <=> Thiamin monophosphate + Orthophosphate (R00615, EC 3.6.1.-). Catalysed by ribosome biogenesis GTPase / thiamine phosphate phosphatase: rsgA.
* Thiamin diphosphate <=> Thiamin triphosphate. Thiamin diphosphate + ADP <=> Thiamin triphosphate + AMP (R11319, EC 2.7.4.3). Catalysed by adenylate kinase: HUT12_28340.
* Inositol 1-phosphate <=> myo-Inositol. Inositol 1-phosphate + H2O <=> myo-Inositol + Orthophosphate (R01185, EC 3.1.3.25). Catalysed by myo-inositol-1(or 4)-monophosphatase: HUT12_06545, HUT12_08815, HUT12_31250.
* myo-Inositol <=> 2,4,6/3,5-Pentahydroxycyclohexanone. myo-Inositol + NAD+ <=> 2,4,6/3,5-Pentahydroxycyclohexanone + NADH + H+ (R01183, EC 1.1.1.18). Catalysed by myo-inositol 2-dehydrogenase / D-chiro-inositol 1-dehydrogenase: HUT12_31255.
* 1-Phosphatidyl-D-myo-inositol <=> Phosphatidyl-myo-inositol monomannoside. GDP-D-mannose + 1-Phosphatidyl-D-myo-inositol <=> GDP + Phosphatidyl-myo-inositol monomannoside (R12038, EC 2.4.1.345). Catalysed by phosphatidyl-myo-inositol alpha-mannosyltransferase: HUT12_10625.
* Triacylated phosphatidyl-myo-inositol monomannoside <=> Triacylated phosphatidyl-myo-inositol dimannoside. GDP-D-mannose + Triacylated phosphatidyl-myo-inositol monomannoside <=> GDP + Triacylated phosphatidyl-myo-inositol dimannoside (R12041, EC 2.4.1.346). Catalysed by phosphatidyl-myo-inositol dimannoside synthase: HUT12_24655.
* Phosphatidyl-myo-inositol monomannoside <=> Phosphatidyl-myo-inositol dimannoside. GDP-D-mannose + Phosphatidyl-myo-inositol monomannoside <=> GDP + Phosphatidyl-myo-inositol dimannoside (R12040, EC 2.4.1.346). Catalysed by phosphatidyl-myo-inositol dimannoside synthase: HUT12_24655.
* Menaquinone <=> Menaquinol. Menaquinone + H+ + NADH <=> Menaquinol + NAD+ (R02964, EC 1.6.5.2). Catalysed by NAD(P)H dehydrogenase (quinone): HUT12_21500; NAD(P)H dehydrogenase (quinone): wrbA (HUT12_21425); NAD(P)H dehydrogenase (quinone): HUT12_03545.
* 4-Hydroxybenzoate <=> 3,4-Dihydroxybenzoate. 4-Hydroxybenzoate + Oxygen + NADPH + H+ <=> 3,4-Dihydroxybenzoate + NADP+ + H2O (R01298, EC 1.14.13.2). Catalysed by p-hydroxybenzoate 3-monooxygenase: pobA (HUT12_17325).
* 2-Polyprenyl-6-methoxy-1,4-benzoquinone <=> 2-Polyprenyl-3-methyl-6-methoxy-1,4-benzoquinone. 2-Polyprenyl-6-methoxy-1,4-benzoquinone + S-Adenosyl-L-methionine <=> 2-Polyprenyl-3-methyl-6-methoxy-1,4-benzoquinone + S-Adenosyl-L-homocysteine (R08774). Catalysed by demethylmenaquinone methyltransferase / 2-methoxy-6-polyprenyl-1,4-benzoquinol methylase: HUT12_02420.
* Links Ubiquinol and Ubiquinone. 2 Ubiquinol + Oxygen + 4 H+ <=> 2 Ubiquinone + 2 H2O + 4 H+ (R11325, EC 7.1.1.7). Catalysed by cytochrome bd ubiquinol oxidase subunit I: HUT12_18080; cytochrome bd ubiquinol oxidase subunit II: cydB (HUT12_18085).
* meso-2,6-Diaminoheptanedioate <=> UDP-N-acetylmuramoyl-L-alanyl-gamma-D-glutamyl-meso-2,6-diaminopimelate. ATP + UDP-N-acetylmuramoyl-L-alanyl-D-glutamate + meso-2,6-Diaminoheptanedioate <=> ADP + Orthophosphate + UDP-N-acetylmuramoyl-L-alanyl-gamma-D-glutamyl-meso-2,6-diaminopimelate (R02788, EC 6.3.2.13). Catalysed by UDP-N-acetylmuramoyl-L-alanyl-D-glutamate--2,6-diaminopimelate ligase: HUT12_24290.
* UDP-N-acetylmuramoyl-L-alanyl-gamma-D-glutamyl-meso-2,6-diaminopimelate <=> UDP-N-acetylmuramoyl-L-alanyl-D-glutamyl-6-carboxy-L-lysyl-D-alanyl-D-alanine. ATP + UDP-N-acetylmuramoyl-L-alanyl-gamma-D-glutamyl-meso-2,6-diaminopimelate + D-Alanyl-D-alanine <=> ADP + Orthophosphate + UDP-N-acetylmuramoyl-L-alanyl-D-glutamyl-6-carboxy-L-lysyl-D-alanyl-D-alanine (R04617, EC 6.3.2.10). Catalysed by UDP-N-acetylmuramoyl-tripeptide--D-alanyl-D-alanine ligase: HUT12_24285.
* UDP-N-acetylmuramoyl-L-alanyl-D-glutamyl-6-carboxy-L-lysyl-D-alanyl-D-alanine <=> Undecaprenyl-diphospho-N-acetylmuramoyl-L-alanyl-D-glutamyl-meso-2,6-diaminopimeloyl-D-alanyl-D-alanine. UDP-N-acetylmuramoyl-L-alanyl-D-glutamyl-6-carboxy-L-lysyl-D-alanyl-D-alanine + di-trans,poly-cis-Undecaprenyl phosphate <=> UMP + Undecaprenyl-diphospho-N-acetylmuramoyl-L-alanyl-D-glutamyl-meso-2,6-diaminopimeloyl-D-alanyl-D-alanine (R05630, EC 2.7.8.13). Catalysed by phospho-N-acetylmuramoyl-pentapeptide-transferase: HUT12_24280.
* Undecaprenyl-diphospho-N-acetylmuramoyl-L-alanyl-D-glutamyl-meso-2,6-diaminopimeloyl-D-alanyl-D-alanine <=> Undecaprenyl-diphospho-N-acetylmuramoyl-(N-acetylglucosamine)-L-alanyl-D-glutamyl-meso-2,6-diaminopimeloyl-D-alanyl-D-alanine. Undecaprenyl-diphospho-N-acetylmuramoyl-L-alanyl-D-glutamyl-meso-2,6-diaminopimeloyl-D-alanyl-D-alanine + UDP-N-acetyl-alpha-D-glucosamine <=> Undecaprenyl-diphospho-N-acetylmuramoyl-(N-acetylglucosamine)-L-alanyl-D-glutamyl-meso-2,6-diaminopimeloyl-D-alanyl-D-alanine + UDP (R05032, EC 2.4.1.227). Catalysed by UDP-N-acetylglucosamine--N-acetylmuramyl-(pentapeptide) pyrophosphoryl-undecaprenol N-acetylglucosamine transferase: murG (HUT12_24270).
* Sucrose <=> D-Glucose + D-Fructose. Sucrose + H2O <=> D-Fructose + D-Glucose (R00801, EC 3.2.1.20, 3.2.1.26). Catalysed by alpha-glucosidase: HUT12_01085, HUT12_01790, HUT12_04125, HUT12_26455; beta-fructofuranosidase: HUT12_15480.
* UDP-glucose <=> alpha,alpha'-Trehalose 6-phosphate. UDP-glucose + alpha-D-Glucose 6-phosphate <=> UDP + alpha,alpha'-Trehalose 6-phosphate (R02737, EC 2.4.1.15). Catalysed by trehalose 6-phosphate synthase: HUT12_24595, HUT12_26145.
* alpha,alpha'-Trehalose 6-phosphate <=> alpha,alpha-Trehalose. alpha,alpha'-Trehalose 6-phosphate + H2O <=> alpha,alpha-Trehalose + Orthophosphate (R02778, EC 3.1.3.12). Catalysed by trehalose 6-phosphate phosphatase: otsB (HUT12_04475).
* Cellulose <=> Cellobiose. Cellulose + H2O <=> Cellulose + Cellobiose (R02886, EC 3.2.1.91). Catalysed by cellulose 1,4-beta-cellobiosidase: HUT12_26545.
* Cellobiose <=> D-Glucose. Cellobiose + H2O <=> 2 D-Glucose (R00306, EC 3.2.1.21). Catalysed by beta-glucosidase: HUT12_17945; beta-glucosidase: HUT12_09140, HUT12_19710, HUT12_21395, HUT12_22005, HUT12_25410, HUT12_29530.
* Cellulose <=> Cellodextrin. Cellulose + H2O <=> Cellulose + Cellodextrin (R11307, EC 3.2.1.4). Catalysed by endoglucanase: HUT12_09200, HUT12_09740, HUT12_10300, HUT12_10370, HUT12_15160, HUT12_15370, HUT12_15985, HUT12_27160.
* Cellodextrin <=> Cellobiose. Cellodextrin + (n-2) H2O <=> (n-2) D-Glucose + Cellobiose (R02887, EC 3.2.1.21). Catalysed by beta-glucosidase: HUT12_17945; beta-glucosidase: HUT12_09140, HUT12_19710, HUT12_21395, HUT12_22005, HUT12_25410, HUT12_29530.
* Cellodextrin <=> Cellobiose (R11308, EC 3.2.1.4, 3.2.1.91). Catalysed by endoglucanase: HUT12_09200, HUT12_09740, HUT12_10300, HUT12_10370, HUT12_15160, HUT12_15370, HUT12_15985, HUT12_27160; cellulose 1,4-beta-cellobiosidase: HUT12_26545.
